(R)-cysteate degradation in Enterococcus faecalis
Subsystem of KB1 (AGStecher/OMM12-Resource), a genome-scale metabolic model of Enterococcus faecalis. It holds 7 reactions and 3 genes.

- 2-Oxoglutarate + L-Aspartate <=> L-Glutamate + Oxaloacetate in the cytosol. L-Aspartate:2-oxoglutarate aminotransferase (EC 2.6.1.1), encoded by QQR11606_1 or QQR12316_1 or QQR12649_1.
- 2-Oxoglutarate + L-Phenylalanine <=> L-Glutamate + Phenylpyruvate in the cytosol. L-Phenylalanine:2-oxoglutarate aminotransferase (EC 2.6.1.1, 2.6.1.57, 2.6.1.27), encoded by QQR11606_1 or QQR12316_1 or QQR12649_1.
- 2-Oxoglutarate + L-Tyrosine <=> L-Glutamate + p-hydroxyphenylpyruvate in the cytosol. L-Tyrosine:2-oxoglutarate aminotransferase (EC 2.6.1.1), encoded by QQR11606_1 or QQR12316_1 or QQR12649_1.
- 2-Oxoglutarate + L-Cysteine <=> L-Glutamate + Mercaptopyruvate in the cytosol. L-Cysteine:2-oxoglutarate aminotransferase (EC 2.6.1.1), encoded by QQR11606_1 or QQR12316_1 or QQR12649_1.
- 2-Oxoglutarate + L-Cysteate <=> L-Glutamate + 3-Sulfopyruvate in the cytosol. L-Cysteate:2-oxoglutarate aminotransferase (EC 2.6.1.1), encoded by QQR11606_1 or QQR12316_1 or QQR12649_1.
- 2-Oxoglutarate + 3-Sulfinoalanine <=> L-Glutamate + 3-Sulfinopyruvate in the cytosol. 3-Sulfino-L-alanine:2-oxoglutarate aminotransferase (EC 2.6.1.1), encoded by QQR11606_1 or QQR12316_1 or QQR12649_1.
- 2-Oxoglutarate + (2S,4R)-2-amino-4-hydroxypentanedioate <=> L-Glutamate + (2R)-2-hydroxy-4-oxopentanedioate in the cytosol. L-erythro-4-Hydroxyglutamate:2-oxoglutarate aminotransferase (EC 2.6.1.1), encoded by QQR11606_1 or QQR12316_1 or QQR12649_1.

Genes: QQR11606_1, QQR12316_1, QQR12649_1